SRR9220238.asm1 (Gibbons-Lab/2021_microbiome_course_data): Xylan Metabolism
Organism: an organism or community that the file does not name
4 reactions and 2 genes.
The model file names no subsystems; reactions are grouped by the subsystem or pathway that their identifiers have in BiGG, VMH, KEGG or MetaCyc, so a group may be only a fragment of its pathway.

reaction | equation | compartment | EC | gene rule | PMID
GLCURS1: Alpha-glucuronidase, de-branching xylan | H2O + Xylan (4 backbone units, 1 glcur side chain) ⇌ D-Glucuronate + Xylotetraose | cytosol | - | - | -
XYLOS1: Exo-xylosidase | 3 H2O + Xylotetraose ⇌ 4 D-Xylose | cytosol | - | k141_15_232 or k141_15_236 | -
XYLOS2: Exo-xylosidase | 2 H2O + Xylotriose ⇌ 3 D-Xylose | cytosol | - | k141_15_232 or k141_15_236 | -
XYLOS3: Exo-xylosidase | H2O + Xylobiose ⇌ 2 D-Xylose | cytosol | - | k141_15_232 or k141_15_236 | -

Genes: k141_15_232, k141_15_236